Nicotinate and nicotinamide metabolism in an organism or community that the file does not name
Subsystem of iCTH775 (maranasgroup/iCTH669), a genome-scale metabolic model of an organism or community that the file does not name. It holds 3 reactions and 2 genes.
The model file names no subsystems; reactions are grouped by the subsystem or pathway that their identifiers have in BiGG, VMH, KEGG or MetaCyc, so a group may be only a fragment of its pathway.

reaction | equation | compartment | EC | gene rule | PMID
NNAT: Nicotinate nucleotide adenylyltransferase | ATP_c + Nicotinate ribonucleotide c → Deamido NAD c + PPi_c | cytosol | 2.7.7.18 | CLO1313_RS05180_CDS_1 | -
ASPO2: L-aspartate oxidase | L Aspartate c + NAD_c → H plus c + Iminoaspartate_c + NADH_c | cytosol | 1.4.1.21 | CLO1313_RS15335_CDS_1 | -
ASPO2y: L-aspartate oxidase (nadp) | L Aspartate c + NADP_c → H plus c + Iminoaspartate_c + NADPH_c | cytosol | 1.4.1.21 | CLO1313_RS15335_CDS_1 | -